Biosynthesis of nucleotide sugars - Hoylesella buccalis
KEGG pathway pbuc01250
Organism: Hoylesella buccalis (Prokaryotes > Bacteria > Bacteroidota > Hoylesella)
The steps and any description are KEGG's general ones. This genome's genes are matched to them by orthology.
Class: Pathway map

## dTDP-L-Rha biosynthesis, Glc-1P => dTDP-L-Rha (module M00793, complete in this genome)
(1) D-Glucose 1-phosphate => dTDP-glucose. dTTP + D-Glucose 1-phosphate <=> Diphosphate + dTDP-glucose (R02328, EC 2.7.7.24). Catalysed by glucose-1-phosphate thymidylyltransferase: rfbA (LK429_12045).
(2) dTDP-glucose => dTDP-4-oxo-6-deoxy-D-glucose. dTDP-glucose <=> dTDP-4-oxo-6-deoxy-D-glucose + H2O (R06513, EC 4.2.1.46). Catalysed by dTDP-glucose 4,6-dehydratase: rfbB (LK429_00935).
(3) dTDP-4-oxo-6-deoxy-D-glucose <=> dTDP-4-dehydro-beta-L-rhamnose (R06514, EC 5.1.3.13). Catalysed by dTDP-4-dehydrorhamnose 3,5-epimerase: rfbC (LK429_11345).
(4) dTDP-4-dehydro-beta-L-rhamnose => dTDP-L-rhamnose. dTDP-L-rhamnose + NADP+ <=> dTDP-4-dehydro-beta-L-rhamnose + NADPH + H+ (R02777, EC 1.1.1.133). Catalysed by dTDP-4-dehydrorhamnose reductase: rfbD (LK429_10340).

## GDP-Man biosynthesis, Fru-6P => GDP-Man (module M01000, complete in this genome)
(1) D-Fructose 6-phosphate <=> D-Mannose 6-phosphate. D-Mannose 6-phosphate <=> D-Fructose 6-phosphate (R00772, EC 5.3.1.8). Catalysed by mannose-6-phosphate isomerase: LK429_06380.
(2) D-Mannose 6-phosphate <=> D-Mannose 1-phosphate (R01818, EC 5.4.2.8). Catalysed by phosphomannomutase: glmM (LK429_09110).
(3) D-Mannose 1-phosphate => GDP-mannose. GTP + D-Mannose 1-phosphate <=> Diphosphate + GDP-mannose (R00885, EC 2.7.7.13). Catalysed by mannose-1-phosphate guanylyltransferase: LK429_03320, LK429_11615.

## GDP-L-Fuc biosynthesis, GDP-Man => GDP-L-Fuc (module M01016, complete in this genome)
(1) GDP-mannose => GDP-4-dehydro-6-deoxy-D-mannose. GDP-mannose <=> GDP-4-dehydro-6-deoxy-D-mannose + H2O (R00888, EC 4.2.1.47). Catalysed by GDPmannose 4,6-dehydratase: gmd (LK429_00810).
(2) GDP-4-dehydro-6-deoxy-D-mannose => GDP-L-fucose. GDP-L-fucose + NADP+ <=> GDP-4-dehydro-6-deoxy-D-mannose + NADPH + H+ (R05692, EC 1.1.1.271). Catalysed by GDP-L-fucose synthase: LK429_00805.

## UDP-GlcA/GalA biosynthesis, UDP-Glc => UDP-GlcA => UDP-GalA (module M00999, complete in this genome)
(1) UDP-glucose => UDP-glucuronate. UDP-glucose + H2O + 2 NAD+ <=> UDP-glucuronate + 2 NADH + 2 H+ (R00286, EC 1.1.1.22). Catalysed by UDPglucose 6-dehydrogenase: LK429_00690, LK429_00790.
(2) UDP-glucuronate <=> UDP-D-galacturonate (R01385, EC 5.1.3.6). Catalysed by UDP-glucuronate 4-epimerase: LK429_00695.

## UDP-Galf biosynthesis, UDP-Glc => UDP-Galf (module M01004, complete in this genome)
(1) UDP-glucose <=> UDP-alpha-D-galactose (R00291, EC 5.1.3.2). Catalysed by UDP-glucose 4-epimerase: galE (LK429_00485).
(2) UDP-alpha-D-galactose <=> UDP-alpha-D-galactofuranose (R00505, EC 5.4.99.9). Catalysed by UDP-galactopyranose mutase: glf (LK429_00775), glf (LK429_00815).

## CMP-KDO biosynthesis, ribulose-5P => CMP-KDO (module M00063, partly present)
(1) D-Ribulose 5-phosphate => D-Arabinose 5-phosphate. D-Arabinose 5-phosphate <=> D-Ribulose 5-phosphate (R01530, EC 5.3.1.13). Catalysed by arabinose-5-phosphate isomerase: LK429_08295.
(2) D-Arabinose 5-phosphate => 3-Deoxy-D-manno-octulosonate 8-phosphate. 3-Deoxy-D-manno-octulosonate 8-phosphate + Orthophosphate <=> Phosphoenolpyruvate + D-Arabinose 5-phosphate + H2O (R03254, EC 2.5.1.55). Catalysed by 2-dehydro-3-deoxyphosphooctonate aldolase (KDO 8-P synthase): kdsA (LK429_08300).
(3) 3-Deoxy-D-manno-octulosonate 8-phosphate => 3-Deoxy-D-manno-octulosonate. Reaction R03350. No gene is listed for this step.
(4) 3-Deoxy-D-manno-octulosonate => CMP-3-deoxy-D-manno-octulosonate. CTP + 3-Deoxy-D-manno-octulosonate <=> Diphosphate + CMP-3-deoxy-D-manno-octulosonate (R03351, EC 2.7.7.38). Catalysed by 3-deoxy-manno-octulosonate cytidylyltransferase (CMP-KDO synthetase): kdsB (LK429_11970).

## UDP-Glc biosynthesis, Glc => UDP-Glc (module M00549, partly present)
(1) alpha-D-Glucose => alpha-D-Glucose 6-phosphate. ATP + alpha-D-Glucose <=> ADP + alpha-D-Glucose 6-phosphate (R01786, EC 2.7.1.2). Catalysed by glucokinase: LK429_05690, LK429_06825, LK429_10355.
(2) alpha-D-Glucose 6-phosphate => D-Glucose 1-phosphate. D-Glucose 1-phosphate <=> alpha-D-Glucose 6-phosphate (R00959, EC 5.4.2.2). Catalysed by phosphoglucomutase: LK429_11760.
(3) D-Glucose 1-phosphate => UDP-glucose. Reaction R00289. No gene is listed for this step.

## Further reactions
- UDP-N-acetyl-alpha-D-glucosamine => UDP-N-acetyl-3-(1-carboxyvinyl)-D-glucosamine. Phosphoenolpyruvate + UDP-N-acetyl-alpha-D-glucosamine <=> UDP-N-acetyl-3-(1-carboxyvinyl)-D-glucosamine + Orthophosphate (R00660, EC 2.5.1.7). Catalysed by UDP-N-acetylglucosamine 1-carboxyvinyltransferase: murA (LK429_03270).
- UDP-N-acetyl-3-(1-carboxyvinyl)-D-glucosamine => UDP-N-acetylmuramate. UDP-N-acetylmuramate + NAD+ <=> UDP-N-acetyl-3-(1-carboxyvinyl)-D-glucosamine + NADH + H+ (R03191, EC 1.3.1.98). Catalysed by UDP-N-acetylmuramate dehydrogenase: murB (LK429_09730).
- UDP-N-acetyl-3-(1-carboxyvinyl)-D-glucosamine => UDP-N-acetylmuramate. UDP-N-acetylmuramate + NADP+ <=> UDP-N-acetyl-3-(1-carboxyvinyl)-D-glucosamine + NADPH + H+ (R03192, EC 1.3.1.98). Catalysed by UDP-N-acetylmuramate dehydrogenase: murB.
- alpha-D-Galactose => alpha-D-Galactose 1-phosphate. ATP + alpha-D-Galactose <=> ADP + alpha-D-Galactose 1-phosphate (R01092, EC 2.7.1.6). Catalysed by galactokinase: galK (LK429_13305).
- UDP-N-acetyl-alpha-D-glucosamine <=> UDP-N-acetyl-D-mannosamine (R00420, EC 5.1.3.14). Catalysed by UDP-N-acetylglucosamine 2-epimerase (non-hydrolysing): LK429_09390.
- alpha-D-Glucose 6-phosphate <=> D-Fructose 6-phosphate (R13199, EC 5.3.1.9). Catalysed by glucose-6-phosphate isomerase: LK429_01895.
- UDP-L-arabinose <=> UDP-L-arabinofuranose (R09009, EC 5.4.99.9). Catalysed by UDP-galactopyranose mutase: glf.
- D-Fructose => D-Fructose 6-phosphate. ATP + D-Fructose <=> ADP + D-Fructose 6-phosphate (R00760, EC 2.7.1.4). Catalysed by fructokinase: LK429_03730, LK429_07305.

## Modules complete in this genome
- dTDP-L-Rha biosynthesis, Glc-1P => dTDP-L-Rha (M00793)
- GDP-L-Fuc biosynthesis, GDP-Man => GDP-L-Fuc (M01016)
- UDP-GlcA/GalA biosynthesis, UDP-Glc => UDP-GlcA => UDP-GalA (M00999)
- UDP-Galf biosynthesis, UDP-Glc => UDP-Galf (M01004)
- GDP-Man biosynthesis, Fru-6P => GDP-Man (M01000)
